One subsystem of Path2Models BMID000000142814, a genome-scale metabolic model of Escherichia coli APEC O78: 2 reactions and 2 genes.
The model assigns no subsystems; reactions are grouped by the KEGG pathway of their KEGG reaction, so a group may be only a fragment of its pathway. Arrows are two-way because the pipeline did not curate directions.

1. 4-fluoromuconolactone lactonohydrolase, EC 3.1.1.45
   H2O + 4-Fluoromuconolactone <=> 2 H(+) + maleylacetate + fluoride  (intracellular)
   Genes: APECO78_18785 or APECO78_22980

2. 5-fluoromuconolactone lactonohydrolase, EC 3.1.1.45
   H2O + 5-Fluoromuconolactone <=> 2 H(+) + maleylacetate + fluoride  (intracellular)
   Genes: APECO78_18785 or APECO78_22980

Subsystem: Fluorobenzoate degradation